Pathway: Metabolic pathways - Helicobacter pylori oki828 (part 3 of 4)
KEGG pathway hpyh01100
Organism: Helicobacter pylori oki828 (Prokaryotes > Bacteria > Campylobacterota > Helicobacter)
Derived from the reference map by orthology, which does not show that the pathway is active here.

Riboflavin biosynthesis, plants and bacteria, GTP => riboflavin/FMN/FAD (module M00125, partly present):
Step 5: New starting compound: D-Ribulose 5-phosphate <=> L-3,4-Dihydroxybutan-2-one 4-phosphate. D-Ribulose 5-phosphate <=> L-3,4-Dihydroxybutan-2-one 4-phosphate + Formate (R07281, EC 4.1.99.12). Catalysed by 3,4-dihydroxy 2-butanone 4-phosphate synthase / GTP cyclohydrolase II: HPOKI828_04075.
Step 6: 5-Amino-6-(1-D-ribitylamino)uracil + L-3,4-Dihydroxybutan-2-one 4-phosphate <=> 6,7-Dimethyl-8-(D-ribityl)lumazine. 5-Amino-6-(1-D-ribitylamino)uracil + L-3,4-Dihydroxybutan-2-one 4-phosphate <=> 6,7-Dimethyl-8-(D-ribityl)lumazine + 2 H2O + Orthophosphate (R04457, EC 2.5.1.78). Catalysed by 6,7-dimethyl-8-ribityllumazine synthase: ribH (HPOKI828_08060).
Step 7: 6,7-Dimethyl-8-(D-ribityl)lumazine <=> Riboflavin. 2 6,7-Dimethyl-8-(D-ribityl)lumazine <=> Riboflavin + 5-Amino-6-(1-D-ribitylamino)uracil (R00066, EC 2.5.1.9). Catalysed by riboflavin synthase: HPOKI828_00080.
Step 8: Riboflavin <=> FMN. ATP + Riboflavin <=> ADP + FMN (R00549, EC 2.7.1.26). Catalysed by riboflavin kinase / FMN adenylyltransferase: HPOKI828_01895.
Step 9: FMN <=> FAD. ATP + FMN <=> Diphosphate + FAD (R00161, EC 2.7.7.2). Catalysed by riboflavin kinase / FMN adenylyltransferase: HPOKI828_01895.

Glycolysis (Embden-Meyerhof pathway), glucose => pyruvate (module M00001, partly present):
Step 1: alpha-D-Glucose <=> alpha-D-Glucose 6-phosphate. Reaction R01786 (HPOKI828_05485), as in step 1 of module M00549.
Step 2: alpha-D-Glucose 6-phosphate <=> D-Fructose 6-phosphate. Reaction R13199 (HPOKI828_05810), as in step 9 of module M00004.
Step 3: D-Fructose 6-phosphate <=> D-Fructose 1,6-bisphosphate. Reaction R00756 or R05805. No gene is listed for this step.
Step 4: D-Fructose 1,6-bisphosphate <=> Glycerone phosphate + D-Glyceraldehyde 3-phosphate. Reaction R01068 (HPOKI828_00950), as in step 5 of module M00165.
Step 5: Glycerone phosphate <=> D-Glyceraldehyde 3-phosphate. Reaction R01015 (HPOKI828_01045), as in step 4 of module M00165.
Step 6: D-Glyceraldehyde 3-phosphate <=> 3-Phospho-D-glyceroyl phosphate. Reaction R01061 (HPOKI828_04665, HPOKI828_06825), as in step 3 of module M00165.
Step 7: 3-Phospho-D-glyceroyl phosphate <=> 3-Phospho-D-glycerate. Reaction R01512 (pgk), as in step 2 of module M00165.
Step 8: 3-Phospho-D-glycerate <=> 2-Phospho-D-glycerate. 2-Phospho-D-glycerate <=> 3-Phospho-D-glycerate (R01518, EC 5.4.2.12). Catalysed by 2,3-bisphosphoglycerate-independent phosphoglycerate mutase: HPOKI828_04935.
Step 9: 2-Phospho-D-glycerate <=> Phosphoenolpyruvate. 2-Phospho-D-glycerate <=> Phosphoenolpyruvate + H2O (R00658, EC 4.2.1.11). Catalysed by enolase 1/2/3: eno (HPOKI828_00845).
Step 10: Phosphoenolpyruvate <=> Pyruvate. Reaction R00200. No gene is listed for this step.

C5 isoprenoid biosynthesis, non-mevalonate pathway (module M00096, partly present):
Step 1: D-Glyceraldehyde 3-phosphate + Pyruvate <=> 1-Deoxy-D-xylulose 5-phosphate. Pyruvate + D-Glyceraldehyde 3-phosphate <=> 1-Deoxy-D-xylulose 5-phosphate + CO2 (R05636, EC 2.2.1.7). Catalysed by 1-deoxy-D-xylulose-5-phosphate synthase: HPOKI828_01850.
Step 2: 1-Deoxy-D-xylulose 5-phosphate <=> 2-C-Methyl-D-erythritol 4-phosphate. 2-C-Methyl-D-erythritol 4-phosphate + NADP+ <=> 1-Deoxy-D-xylulose 5-phosphate + NADPH + H+ (R05688, EC 1.1.1.267). Catalysed by 1-deoxy-D-xylulose-5-phosphate reductoisomerase: HPOKI828_01165.
Step 3: 2-C-Methyl-D-erythritol 4-phosphate <=> 4-(Cytidine 5'-diphospho)-2-C-methyl-D-erythritol. 2-C-Methyl-D-erythritol 4-phosphate + CTP <=> 4-(Cytidine 5'-diphospho)-2-C-methyl-D-erythritol + Diphosphate (R05633, EC 2.7.7.60). Catalysed by 2-C-methyl-D-erythritol 4-phosphate cytidylyltransferase / 2-C-methyl-D-erythritol 2,4-cyclodiphosphate synthase: HPOKI828_02235.
Step 4: 4-(Cytidine 5'-diphospho)-2-C-methyl-D-erythritol <=> 2-Phospho-4-(cytidine 5'-diphospho)-2-C-methyl-D-erythritol. 4-(Cytidine 5'-diphospho)-2-C-methyl-D-erythritol + ATP <=> 2-Phospho-4-(cytidine 5'-diphospho)-2-C-methyl-D-erythritol + ADP (R05634, EC 2.7.1.148). Catalysed by 4-diphosphocytidyl-2-C-methyl-D-erythritol kinase: HPOKI828_07225.
Step 5: 2-Phospho-4-(cytidine 5'-diphospho)-2-C-methyl-D-erythritol <=> 2-C-Methyl-D-erythritol 2,4-cyclodiphosphate. 2-Phospho-4-(cytidine 5'-diphospho)-2-C-methyl-D-erythritol <=> 2-C-Methyl-D-erythritol 2,4-cyclodiphosphate + CMP (R05637, EC 4.6.1.12). Catalysed by 2-C-methyl-D-erythritol 4-phosphate cytidylyltransferase / 2-C-methyl-D-erythritol 2,4-cyclodiphosphate synthase: HPOKI828_02235.
Step 6: 2-C-Methyl-D-erythritol 2,4-cyclodiphosphate <=> 1-Hydroxy-2-methyl-2-butenyl 4-diphosphate. 2-C-Methyl-D-erythritol 2,4-cyclodiphosphate + 2 Reduced ferredoxin <=> 1-Hydroxy-2-methyl-2-butenyl 4-diphosphate + H2O + 2 Oxidized ferredoxin (R08689, EC 1.17.7.1). Catalysed by (E)-4-hydroxy-3-methylbut-2-enyl-diphosphate synthase: HPOKI828_03190. Alternatively: 1-Hydroxy-2-methyl-2-butenyl 4-diphosphate + H2O + Oxidized flavodoxin <=> 2-C-Methyl-D-erythritol 2,4-cyclodiphosphate + Reduced flavodoxin (R10859, EC 1.17.7.3). Catalysed by (E)-4-hydroxy-3-methylbut-2-enyl-diphosphate synthase: HPOKI828_03190.
Step 7: 1-Hydroxy-2-methyl-2-butenyl 4-diphosphate <=> Isopentenyl diphosphate. 1-Hydroxy-2-methyl-2-butenyl 4-diphosphate + 2 Reduced ferredoxin + 2 H+ <=> Isopentenyl diphosphate + 2 Oxidized ferredoxin + H2O (R05884, EC 1.17.7.4). Catalysed by 4-hydroxy-3-methylbut-2-en-1-yl diphosphate reductase: HPOKI828_05225.
Step 8: Isopentenyl diphosphate <=> Dimethylallyl diphosphate. Reaction R01123. No gene is listed for this step.

De novo pyrimidine biosynthesis, glutamine (+ PRPP) => UMP (module M00051, partly present):
Step 1: L-Glutamine <=> Carbamoyl phosphate. 2 ATP + L-Glutamine + HCO3- + H2O <=> 2 ADP + Orthophosphate + L-Glutamate + Carbamoyl phosphate (R00575, EC 6.3.5.5). Catalysed by carbamoyl-phosphate synthase large subunit: HPOKI828_04655; carbamoyl-phosphate synthase small subunit: HPOKI828_06235.
Step 2: Carbamoyl phosphate <=> N-Carbamoyl-L-aspartate. Carbamoyl phosphate + L-Aspartate <=> Orthophosphate + N-Carbamoyl-L-aspartate (R01397, EC 2.1.3.2). Catalysed by aspartate carbamoyltransferase catalytic subunit: HPOKI828_01910.
Step 3: N-Carbamoyl-L-aspartate <=> (S)-Dihydroorotate. (S)-Dihydroorotate + H2O <=> N-Carbamoyl-L-aspartate (R01993, EC 3.5.2.3). Catalysed by dihydroorotase: HPOKI828_01440, HPOKI828_02960.
Step 4: (S)-Dihydroorotate <=> Orotate. (S)-Dihydroorotate + Quinone <=> Orotate + Hydroquinone (R01868, EC 1.3.5.2). Catalysed by dihydroorotate dehydrogenase: HPOKI828_02275.
Step 5: Orotate + 5-Phospho-alpha-D-ribose 1-diphosphate <=> Orotidine 5'-phosphate. Orotidine 5'-phosphate + Diphosphate <=> Orotate + 5-Phospho-alpha-D-ribose 1-diphosphate (R01870, EC 2.4.2.10). Catalysed by orotate phosphoribosyltransferase: HPOKI828_06360.
Step 6: Orotidine 5'-phosphate <=> UMP. Orotidine 5'-phosphate <=> UMP + CO2 (R00965, EC 4.1.1.23). Catalysed by orotidine-5'-phosphate decarboxylase: HPOKI828_08045.

NAD biosynthesis, aspartate => quinolinate => NAD (module M00115, partly present):
Step 1: L-Aspartate <=> Iminoaspartate. Reaction R00481 or R07410 or R07407. No gene is listed for this step.
Step 2: Iminoaspartate <=> Quinolinate. Quinolinate + 2 H2O + Orthophosphate <=> Iminoaspartate + Glycerone phosphate (R04292, EC 2.5.1.72). Catalysed by quinolinate synthase: HPOKI828_06870.
Step 3: Quinolinate <=> Nicotinate D-ribonucleotide. Nicotinate D-ribonucleotide + Diphosphate + CO2 <=> Quinolinate + 5-Phospho-alpha-D-ribose 1-diphosphate (R03348, EC 2.4.2.19). Catalysed by nicotinate-nucleotide pyrophosphorylase (carboxylating): HPOKI828_06865.
Step 4: Nicotinate D-ribonucleotide <=> Deamino-NAD+. ATP + Nicotinate D-ribonucleotide <=> Diphosphate + Deamino-NAD+ (R03005, EC 2.7.7.18). Catalysed by nicotinate-nucleotide adenylyltransferase: HPOKI828_06775.
Step 5: Deamino-NAD+ <=> NAD+. ATP + Deamino-NAD+ + Ammonia <=> AMP + Diphosphate + NAD+ (R00189, EC 6.3.1.5). Catalysed by NAD+ synthase: HPOKI828_01760.

Pantothenate biosynthesis, valine/L-aspartate => pantothenate (module M00119, partly present):
Step 1: L-Valine <=> 3-Methyl-2-oxobutanoic acid. L-Valine + 2-Oxoglutarate <=> 3-Methyl-2-oxobutanoic acid + L-Glutamate (R01214, EC 2.6.1.42). Catalysed by branched-chain amino acid aminotransferase: HPOKI828_07355.
Step 2: 3-Methyl-2-oxobutanoic acid <=> 2-Dehydropantoate. 5,10-Methylenetetrahydrofolate + 3-Methyl-2-oxobutanoic acid + H2O <=> Tetrahydrofolate + 2-Dehydropantoate (R01226, EC 2.1.2.11). Catalysed by 3-methyl-2-oxobutanoate hydroxymethyltransferase: HPOKI828_02045.
Step 3: 2-Dehydropantoate <=> (R)-Pantoate. Reaction R02472. No gene is listed for this step.
Step 4: New starting compound: L-Aspartate <=> beta-Alanine. L-Aspartate <=> beta-Alanine + CO2 (R00489, EC 4.1.1.11). Catalysed by aspartate 1-decarboxylase: HPOKI828_07870.
Step 5: (R)-Pantoate + beta-Alanine <=> Pantothenate. ATP + (R)-Pantoate + beta-Alanine <=> AMP + Diphosphate + Pantothenate (R02473, EC 6.3.2.1). Catalysed by pantoate--beta-alanine ligase: HPOKI828_08040.

Tyrosine biosynthesis, chorismate => HPP => tyrosine (module M00025, partly present):
Step 1: Chorismate <=> Prephenate (R01715, EC 5.4.99.5). Catalysed by chorismate mutase: HPOKI828_01565.
Step 2: Prephenate <=> 3-(4-Hydroxyphenyl)pyruvate. Prephenate + NAD+ <=> 3-(4-Hydroxyphenyl)pyruvate + CO2 + NADH + H+ (R01728, EC 1.3.1.12). Catalysed by prephenate dehydrogenase: HPOKI828_06975.
Step 3: 3-(4-Hydroxyphenyl)pyruvate <=> L-Tyrosine. L-Tyrosine + 2-Oxoglutarate <=> 3-(4-Hydroxyphenyl)pyruvate + L-Glutamate (R00734, EC 2.6.1.1). Catalysed by aspartate aminotransferase: HPOKI828_03410.

C1-unit interconversion, prokaryotes (module M00140, partly present):
Step 1: Tetrahydrofolate <=> 5,10-Methylenetetrahydrofolate. 5,10-Methylenetetrahydrofolate + Glycine + H2O <=> Tetrahydrofolate + L-Serine (R00945, EC 2.1.2.1). Catalysed by glycine hydroxymethyltransferase: HPOKI828_00995.
Step 2: 5,10-Methylenetetrahydrofolate <=> 5,10-Methenyltetrahydrofolate. 5,10-Methylenetetrahydrofolate + NADP+ <=> 5,10-Methenyltetrahydrofolate + NADPH (R01220, EC 1.5.1.5). Catalysed by methylenetetrahydrofolate dehydrogenase (NADP+) / methenyltetrahydrofolate cyclohydrolase: HPOKI828_02940.
Step 3: 5,10-Methenyltetrahydrofolate <=> 10-Formyltetrahydrofolate. 5,10-Methenyltetrahydrofolate + H2O <=> 10-Formyltetrahydrofolate + H+ (R01655, EC 3.5.4.9). Catalysed by methylenetetrahydrofolate dehydrogenase (NADP+) / methenyltetrahydrofolate cyclohydrolase: HPOKI828_02940.
Step 4: 10-Formyltetrahydrofolate <=> Tetrahydrofolate. Reaction R00943. No gene is listed for this step.

GDP-D-Rha4N biosynthesis, Fru-6P => GDP-D-Rha4N (module M01006, partly present):
Step 1: D-Fructose 6-phosphate <=> D-Mannose 6-phosphate. Reaction R00772. No gene is listed for this step.
Step 2: D-Mannose 6-phosphate <=> D-Mannose 1-phosphate (R01818, EC 5.4.2.8). Catalysed by phosphomannomutase / phosphoglucomutase: HPOKI828_06450.
Step 3: D-Mannose 1-phosphate <=> GDP-mannose. GTP + D-Mannose 1-phosphate <=> Diphosphate + GDP-mannose (R00885, EC 2.7.7.13). Catalysed by mannose-1-phosphate guanylyltransferase: HPOKI828_07830.
Step 4: GDP-mannose <=> GDP-4-dehydro-6-deoxy-D-mannose. Reaction R00888 (HPOKI828_07825), as in step 1 of module M01016.
Step 5: GDP-4-dehydro-6-deoxy-D-mannose <=> GDP-4-amino-4,6-dideoxy-alpha-D-mannose. Reaction R10460. No gene is listed for this step.

Serine biosynthesis, glycerate-3P => serine (module M00020, partly present):
Step 1: 3-Phospho-D-glycerate <=> 3-Phosphonooxypyruvate. 3-Phospho-D-glycerate + NAD+ <=> 3-Phosphonooxypyruvate + NADH + H+ (R01513, EC 1.1.1.95). Catalysed by D-3-phosphoglycerate dehydrogenase / 2-oxoglutarate reductase: HPOKI828_05240.
Step 2: 3-Phosphonooxypyruvate <=> O-Phospho-L-serine. Reaction R04173. No gene is listed for this step.
Step 3: O-Phospho-L-serine <=> L-Serine. O-Phospho-L-serine + H2O <=> L-Serine + Orthophosphate (R00582, EC 3.1.3.3). Catalysed by phosphoserine phosphatase: HPOKI828_03325.

C10-C20 isoprenoid biosynthesis, bacteria (module M00364, partly present):
Step 1: Dimethylallyl diphosphate + Isopentenyl diphosphate <=> Geranyl diphosphate. Dimethylallyl diphosphate + Isopentenyl diphosphate <=> Diphosphate + Geranyl diphosphate (R01658, EC 2.5.1.1). Catalysed by farnesyl diphosphate synthase: HPOKI828_04705.
Step 2: Geranyl diphosphate + Isopentenyl diphosphate <=> trans,trans-Farnesyl diphosphate. Geranyl diphosphate + Isopentenyl diphosphate <=> Diphosphate + trans,trans-Farnesyl diphosphate (R02003, EC 2.5.1.10). Catalysed by farnesyl diphosphate synthase: HPOKI828_04705.
Step 3: trans,trans-Farnesyl diphosphate + Isopentenyl diphosphate <=> Geranylgeranyl diphosphate. Reaction R02061. No gene is listed for this step.

Methionine degradation (module M00035, partly present):
Step 1: L-Methionine <=> S-Adenosyl-L-methionine. Orthophosphate + Diphosphate + S-Adenosyl-L-methionine <=> ATP + L-Methionine + H2O (R00177, EC 2.5.1.6). Catalysed by S-adenosylmethionine synthetase: HPOKI828_01060.
Step 2: S-Adenosyl-L-methionine <=> S-Adenosyl-L-homocysteine. S-Adenosyl-L-methionine + DNA cytosine <=> S-Adenosyl-L-homocysteine + 5-Methylcytosine in DNA (R04858, EC 2.1.1.37). Catalysed by DNA (cytosine-5)-methyltransferase 1: HPOKI828_05580, HPOKI828_07790.
Step 3: S-Adenosyl-L-homocysteine <=> L-Homocysteine. Reaction R00192. No gene is listed for this step.
Step 4: L-Serine + L-Homocysteine <=> L-Cystathionine. Reaction R01290. No gene is listed for this step.

Polyamine biosynthesis, arginine => agmatine => putrescine => spermidine (module M00133, partly present):
Step 1: L-Arginine <=> Agmatine. L-Arginine <=> Agmatine + CO2 (R00566, EC 4.1.1.19). Catalysed by arginine decarboxylase: HPOKI828_05095.
Step 2: Agmatine <=> Putrescine. Reaction R01157. No gene is listed for this step.
Step 3: New starting compound: S-Adenosyl-L-methionine <=> S-Adenosylmethioninamine. Reaction R00178. No gene is listed for this step.
Step 4: S-Adenosylmethioninamine + Putrescine <=> Spermidine. S-Adenosylmethioninamine + Putrescine <=> 5'-Methylthioadenosine + Spermidine (R01920, EC 2.5.1.16). Catalysed by spermidine synthase: speE (HPOKI828_04240).

Guanine ribonucleotide degradation, GMP => Urate (module M00959, partly present):
Step 1: GMP <=> Guanosine. GMP + H2O <=> Guanosine + Orthophosphate (R01227, EC 3.1.3.5). Catalysed by 5'/3'-nucleotidase: HPOKI828_04710.
Step 2: Guanosine <=> Guanine. Guanosine + Orthophosphate <=> Guanine + alpha-D-Ribose 1-phosphate (R02147, EC 2.4.2.1). Catalysed by purine-nucleoside phosphorylase: deoD (HPOKI828_05890).
Step 3: Guanine <=> Xanthine. Reaction R01676. No gene is listed for this step.
Step 4: Xanthine <=> Urate. Reaction R02103 or R02107. No gene is listed for this step.

GDP-DDmanHep biosynthesis, sedoheptulose-7P => GDP-DDmanHep (module M01028, partly present):
Step 1: Sedoheptulose 7-phosphate <=> D-glycero-alpha-D-manno-Heptose 7-phosphate (R09769, EC 5.3.1.28). Catalysed by D-sedoheptulose 7-phosphate isomerase: HPOKI828_04360.
Step 2: D-glycero-alpha-D-manno-Heptose 7-phosphate <=> D-glycero-alpha-D-manno-Heptose 1,7-bisphosphate. Reaction R09770. No gene is listed for this step.
Step 3: D-glycero-alpha-D-manno-Heptose 1,7-bisphosphate <=> D-glycero-alpha-D-manno-Heptose 1-phosphate. D-glycero-alpha-D-manno-Heptose 1,7-bisphosphate + H2O <=> D-glycero-alpha-D-manno-Heptose 1-phosphate + Orthophosphate (R09771, EC 3.1.3.83). Catalysed by D-glycero-D-manno-heptose 1,7-bisphosphate phosphatase: HPOKI828_04375.
Step 4: D-glycero-alpha-D-manno-Heptose 1-phosphate <=> GDP-D-glycero-alpha-D-manno-heptose. Reaction R09772. No gene is listed for this step.

Further reactions:
3-Oxohexanoyl-CoA <=> Butanoyl-CoA + Acetyl-CoA. Acetyl-CoA + Butanoyl-CoA <=> CoA + 3-Oxohexanoyl-CoA (R01177, EC 2.3.1.9). Catalysed by acetyl-CoA C-acetyltransferase: HPOKI828_03510.
Acetoacetyl-CoA <=> Acetyl-CoA. 2 Acetyl-CoA <=> CoA + Acetoacetyl-CoA (R00238, EC 2.3.1.9). Catalysed by acetyl-CoA C-acetyltransferase: HPOKI828_03510.
2-Hydroxymuconate <=> gamma-Oxalocrotonate (R03966, EC 5.3.2.6). Catalysed by 4-oxalocrotonate tautomerase: HPOKI828_04680.
2-Hydroxy-5-methyl-cis,cis-muconate <=> 2-Oxo-5-methyl-cis-muconate (R05389, EC 5.3.2.6). Catalysed by 4-oxalocrotonate tautomerase: HPOKI828_04680.
2-Oxoglutarate <=> L-Glutamate. L-Glutamate + NADP+ + H2O <=> 2-Oxoglutarate + Ammonia + NADPH + H+ (R00248, EC 1.4.1.4). Catalysed by glutamate dehydrogenase (NADP+): HPOKI828_05330.
5'-Methylthioadenosine <=> 5-Methylthio-D-ribose. 5'-Methylthioadenosine + H2O <=> Adenine + 5-Methylthio-D-ribose (R01401, EC 3.2.2.9). Catalysed by adenosylhomocysteine/aminodeoxyfutalosine nucleosidase: HPOKI828_00520.
5-Phosphoribosylamine <=> 5'-Phosphoribosylglycinamide. ATP + 5-Phosphoribosylamine + Glycine <=> ADP + Orthophosphate + 5'-Phosphoribosylglycinamide (R04144, EC 6.3.4.13). Catalysed by phosphoribosylamine---glycine ligase: HPOKI828_06140.
1-(5'-Phosphoribosyl)-5-amino-4-(N-succinocarboxamide)-imidazole <=> 1-(5'-Phosphoribosyl)-5-amino-4-imidazolecarboxamide. 1-(5'-Phosphoribosyl)-5-amino-4-(N-succinocarboxamide)-imidazole <=> Fumarate + 1-(5'-Phosphoribosyl)-5-amino-4-imidazolecarboxamide (R04559, EC 4.3.2.2). Catalysed by adenylosuccinate lyase: HPOKI828_05535.
trans-Anhydromevalonate 5-phosphate <=> Isopentenyl phosphate. trans-Anhydromevalonate 5-phosphate <=> Isopentenyl phosphate + CO2 (R12895, EC 4.1.1.126). Catalysed by flavin prenyltransferase: HPOKI828_07395.
(S)-3-Methyl-2-oxopentanoic acid <=> L-Isoleucine. L-Isoleucine + 2-Oxoglutarate <=> (S)-3-Methyl-2-oxopentanoic acid + L-Glutamate (R02199, EC 2.6.1.42). Catalysed by branched-chain amino acid aminotransferase: HPOKI828_07355.
Glycolate + Oxygen <=> Glyoxylate + Hydrogen peroxide (R00475, EC 1.1.3.15). Catalysed by glycolate dehydrogenase FAD-linked subunit: HPOKI828_02740.
D-Ribulose 1-phosphate <=> Glycerone phosphate. D-Ribulose 1-phosphate <=> Glycerone phosphate + Glycolaldehyde (R12696, EC 4.1.2.17). Catalysed by L-fuculose-phosphate aldolase: HPOKI828_00640.
4-Amino-5-hydroxymethyl-2-methylpyrimidine diphosphate + 2-(2-Carboxy-4-methylthiazol-5-yl)ethyl phosphate <=> Thiamin monophosphate. 4-Amino-5-hydroxymethyl-2-methylpyrimidine diphosphate + 2-(2-Carboxy-4-methylthiazol-5-yl)ethyl phosphate <=> Thiamin monophosphate + Diphosphate + CO2 (R10712, EC 2.5.1.3). Catalysed by thiamine-phosphate pyrophosphorylase: HPOKI828_04300.
Demethylmenaquinol <=> Menaquinol. Demethylmenaquinol + S-Adenosyl-L-methionine <=> Menaquinol + S-Adenosyl-L-homocysteine (R09736, EC 2.1.1.163). Catalysed by demethylmenaquinone methyltransferase / 2-methoxy-6-polyprenyl-1,4-benzoquinol methylase: HPOKI828_07430.
4-Hydroxybenzoate + all-trans-Polyprenyl diphosphate <=> 4-Hydroxy-3-polyprenylbenzoate. all-trans-Polyprenyl diphosphate + 4-Hydroxybenzoate <=> 4-Hydroxy-3-polyprenylbenzoate + Diphosphate (R05000, EC 2.5.1.39). Catalysed by 4-hydroxybenzoate polyprenyltransferase: HPOKI828_06890.
4-Hydroxy-3-polyprenylbenzoate <=> 2-Polyprenylphenol. 2-Polyprenylphenol + CO2 <=> 4-Hydroxy-3-polyprenylbenzoate (R04985, EC 4.1.1.98). Catalysed by 4-hydroxy-3-polyprenylbenzoate decarboxylase: HPOKI828_05245; flavin prenyltransferase: HPOKI828_07395.
2-Methoxy-6-all-trans-polyprenyl-1,4-benzoquinol <=> 5-Methoxy-2-methyl-3-(all-trans-polyprenyl)benzene-1,4-diol. S-Adenosyl-L-methionine + 2-Methoxy-6-all-trans-polyprenyl-1,4-benzoquinol <=> S-Adenosyl-L-homocysteine + 5-Methoxy-2-methyl-3-(all-trans-polyprenyl)benzene-1,4-diol (R09737, EC 2.1.1.201). Catalysed by demethylmenaquinone methyltransferase / 2-methoxy-6-polyprenyl-1,4-benzoquinol methylase: HPOKI828_07430.
L-Cystathionine <=> L-Homocysteine. L-Cystathionine + H2O <=> L-Homocysteine + Ammonia + Pyruvate (R01286, EC 4.4.1.13). Catalysed by cysteine-S-conjugate beta-lyase: HPOKI828_00610.
Coproporphyrin III <=> Fe-coproporphyrin III. Fe-coproporphyrin III + 2 H+ <=> Coproporphyrin III + Fe2+ (R11329, EC 4.99.1.9). Catalysed by protoporphyrin/coproporphyrin ferrochelatase: HPOKI828_05355.
(Z)-But-2-ene-1,2,3-tricarboxylate <=> (2S,3R)-3-Hydroxybutane-1,2,3-tricarboxylate. (2S,3R)-3-Hydroxybutane-1,2,3-tricarboxylate <=> (Z)-But-2-ene-1,2,3-tricarboxylate + H2O (R04425, EC 4.2.1.99). Catalysed by aconitate hydratase 2 / 2-methylisocitrate dehydratase: HPOKI828_03950.
L-Leucine <=> 4-Methyl-2-oxopentanoate. L-Leucine + 2-Oxoglutarate <=> 4-Methyl-2-oxopentanoate + L-Glutamate (R01090, EC 2.6.1.42). Catalysed by branched-chain amino acid aminotransferase: HPOKI828_07355.
Oxaloacetate <=> L-Aspartate. L-Aspartate + 2-Oxoglutarate <=> Oxaloacetate + L-Glutamate (R00355, EC 2.6.1.1). Catalysed by aspartate aminotransferase: HPOKI828_03410.
Anthraniloyl-CoA <=> 2-Methylquinolin-4-ol. Anthraniloyl-CoA + 2 Malonyl-CoA <=> 2-Methylquinolin-4-ol + 3 CO2 + 3 CoA (R12049, EC 2.3.1.-). Catalysed by acyl carrier protein: HPOKI828_02855.
Indoleglycerol phosphate <=> Indole. Indoleglycerol phosphate <=> Indole + D-Glyceraldehyde 3-phosphate (R02340, EC 4.2.1.20). Catalysed by tryptophan synthase alpha chain: HPOKI828_06460; tryptophan synthase beta chain: HPOKI828_06465.
O-Phospho-4-hydroxy-L-threonine <=> 2-Amino-3-oxo-4-phosphonooxybutyrate. O-Phospho-4-hydroxy-L-threonine + NAD+ <=> 2-Amino-3-oxo-4-phosphonooxybutyrate + NADH + H+ (R05681, EC 1.1.1.262). Catalysed by 4-hydroxythreonine-4-phosphate dehydrogenase: pdxA (HPOKI828_00040).
2-Amino-3-oxo-4-phosphonooxybutyrate <=> 3-Amino-2-oxopropyl phosphate. 2-Amino-3-oxo-4-phosphonooxybutyrate <=> 3-Amino-2-oxopropyl phosphate + CO2 (R07406, EC 1.1.1.262). Catalysed by 4-hydroxythreonine-4-phosphate dehydrogenase: pdxA.
3-Amino-2-oxopropyl phosphate <=> Pyridoxine phosphate. 3-Amino-2-oxopropyl phosphate + 1-Deoxy-D-xylulose 5-phosphate <=> Pyridoxine phosphate + Orthophosphate + 2 H2O (R05838, EC 2.6.99.2). Catalysed by pyridoxine 5-phosphate synthase: HPOKI828_00045.
IMP <=> Inosine. IMP + H2O <=> Inosine + Orthophosphate (R01126, EC 3.1.3.5). Catalysed by 5'/3'-nucleotidase: HPOKI828_04710.
AMP <=> Adenosine. AMP + H2O <=> Adenosine + Orthophosphate (R00183, EC 3.1.3.5). Catalysed by 5'/3'-nucleotidase: HPOKI828_04710.
Inosine <=> Hypoxanthine. Inosine + Orthophosphate <=> Hypoxanthine + alpha-D-Ribose 1-phosphate (R01863, EC 2.4.2.1). Catalysed by purine-nucleoside phosphorylase: deoD.
Thiamine <=> Thiamin diphosphate. ATP + Thiamine <=> AMP + Thiamin diphosphate (R00619, EC 2.7.6.2). Catalysed by thiamine pyrophosphokinase: HPOKI828_06540.
S-Adenosyl-L-homocysteine <=> S-Ribosyl-L-homocysteine. S-Adenosyl-L-homocysteine + H2O <=> S-Ribosyl-L-homocysteine + Adenine (R00194, EC 3.2.2.9). Catalysed by adenosylhomocysteine/aminodeoxyfutalosine nucleosidase: HPOKI828_00520.
S-Ribosyl-L-homocysteine <=> L-Homocysteine. S-Ribosyl-L-homocysteine <=> (S)-4,5-Dihydroxypentane-2,3-dione + L-Homocysteine (R01291, EC 4.4.1.21). Catalysed by S-ribosylhomocysteine lyase: HPOKI828_00605.
7,8-Dihydroneopterin 3'-triphosphate <=> 6-Pyruvoyltetrahydropterin. 7,8-Dihydroneopterin 3'-triphosphate <=> 6-Pyruvoyltetrahydropterin + Triphosphate (R04286, EC 4.2.3.12). Catalysed by 6-pyruvoyltetrahydropterin/6-carboxytetrahydropterin synthase: HPOKI828_00385, HPOKI828_04720.
6-Amino-6-deoxyfutalosine <=> Futalosine. 6-Amino-6-deoxyfutalosine + H2O <=> Futalosine + Ammonia (R10695, EC 3.5.4.40). Catalysed by aminodeoxyfutalosine deaminase: HPOKI828_01445.
Ammonia <=> L-Glutamine. ATP + L-Glutamate + Ammonia <=> ADP + Orthophosphate + L-Glutamine (R00253, EC 6.3.1.2). Catalysed by glutamine synthetase: glnA (HPOKI828_02760).
L-Arginine <=> L-Ornithine + Urea. L-Arginine + H2O <=> L-Ornithine + Urea (R00551, EC 3.5.3.1). Catalysed by arginase: HPOKI828_07720.
L-Serine <=> Pyruvate. L-Serine <=> Pyruvate + Ammonia (R00220, EC 4.3.1.17). Catalysed by L-serine dehydratase: HPOKI828_00725.
8-Amino-7-(carboxyamino)nonanoate <=> Dethiobiotin. 8-Amino-7-(carboxyamino)nonanoate + ATP <=> Dethiobiotin + ADP + Orthophosphate (R12934, EC 6.3.3.3). Catalysed by dethiobiotin synthetase: HPOKI828_07895.
UDP-N-acetyl-2-amino-2-deoxy-D-glucuronate <=> UDP-2-acetamido-2-deoxy-alpha-D-ribo-hex-3-uluronate. UDP-N-acetyl-2-amino-2-deoxy-D-glucuronate + NAD+ <=> UDP-2-acetamido-2-deoxy-alpha-D-ribo-hex-3-uluronate + NADH + H+ (R10140, EC 1.1.1.335). Catalysed by UDP-N-acetyl-2-amino-2-deoxyglucuronate dehydrogenase: HPOKI828_03435.
Decaprenol phosphate + UDP-N-acetyl-D-glucosamine <=> GlcNAc-pyrophosphoryldecaprenol. UDP-N-acetyl-D-glucosamine + Decaprenol phosphate <=> UMP + GlcNAc-pyrophosphoryldecaprenol (R12075, EC 2.7.8.35). Catalysed by UDP-GlcNAc:undecaprenyl-phosphate/decaprenyl-phosphate GlcNAc-1-phosphate transferase: HPOKI828_00050.
(S)-1-Pyrroline-5-carboxylate <=> L-Proline. L-Proline + NADP+ <=> (S)-1-Pyrroline-5-carboxylate + NADPH + H+ (R01251, EC 1.5.1.2). Catalysed by pyrroline-5-carboxylate reductase: HPOKI828_05770.
UDP-alpha-D-galactose <=> UDP-glucose. UDP-glucose <=> UDP-alpha-D-galactose (R00291, EC 5.1.3.2). Catalysed by UDP-glucose 4-epimerase: HPOKI828_05435.
1-Acyl-sn-glycerol 3-phosphate <=> Phosphatidate. Phosphatidate + CoA <=> 1-Acyl-sn-glycerol 3-phosphate + Acyl-CoA (R02241, EC 2.3.1.51). Catalysed by 1-acyl-sn-glycerol-3-phosphate acyltransferase: HPOKI828_06835.
(S)-1-Pyrroline-5-carboxylate <=> L-Proline. L-Proline + NAD+ <=> (S)-1-Pyrroline-5-carboxylate + NADH + H+ (R01248, EC 1.5.1.2). Catalysed by pyrroline-5-carboxylate reductase: HPOKI828_05770.
Phenylpyruvate <=> L-Phenylalanine. L-Phenylalanine + 2-Oxoglutarate <=> Phenylpyruvate + L-Glutamate (R00694, EC 2.6.1.1). Catalysed by aspartate aminotransferase: HPOKI828_03410.
D-Glucose 1-phosphate <=> D-Glucose 6-phosphate (R08639, EC 5.4.2.2). Catalysed by phosphomannomutase / phosphoglucomutase: HPOKI828_06450.
Ubiquinone + NADH + H+ => Ubiquinol + NAD+. Ubiquinone + NADH + H+ + 4 H+ <=> Ubiquinol + NAD+ + 4 H+ (R11945, EC 7.1.1.2). Catalysed by NADH-quinone oxidoreductase subunit A: HPOKI828_06375; NADH-quinone oxidoreductase subunit B: HPOKI828_06380; NADH-quinone oxidoreductase subunit C: HPOKI828_06385; NADH-quinone oxidoreductase subunit D: HPOKI828_06390; NADH-quinone oxidoreductase subunit E: HPOKI828_06395; NADH-quinone oxidoreductase subunit F: HPOKI828_06400; NADH-quinone oxidoreductase subunit G: HPOKI828_06405; NADH-quinone oxidoreductase subunit H: HPOKI828_06410; NADH-quinone oxidoreductase subunit I: HPOKI828_06415; NADH-quinone oxidoreductase subunit J: HPOKI828_06420; NADH-quinone oxidoreductase subunit K: HPOKI828_06425; NADH-quinone oxidoreductase subunit L: HPOKI828_06430; NADH-quinone oxidoreductase subunit M: HPOKI828_06435; NADH-quinone oxidoreductase subunit N: HPOKI828_06440.
D-Ribose 5-phosphate <=> 5-Phospho-alpha-D-ribose 1-diphosphate. ATP + D-Ribose 5-phosphate <=> AMP + 5-Phospho-alpha-D-ribose 1-diphosphate (R01049, EC 2.7.6.1). Catalysed by ribose-phosphate pyrophosphokinase: HPOKI828_03750.
Malonyl-[acyl-carrier protein] + Hexadecanoyl-[acp] <=> 3-Oxostearoyl-[acp]. Hexadecanoyl-[acp] + Malonyl-[acyl-carrier protein] <=> 3-Oxostearoyl-[acp] + Acyl-carrier protein + CO2 (R07762, EC 2.3.1.179). Catalysed by 3-oxoacyl-[acyl-carrier-protein] synthase II: HPOKI828_02845.
3-Oxostearoyl-[acp] <=> (3R)-3-Hydroxyoctadecanoyl-[acyl-carrier protein]. 3-Oxostearoyl-[acp] + NADPH + H+ <=> (3R)-3-Hydroxyoctadecanoyl-[acyl-carrier protein] + NADP+ (R07763, EC 1.1.1.100). Catalysed by 3-oxoacyl-[acyl-carrier protein] reductase: HPOKI828_02860.
(3R)-3-Hydroxyoctadecanoyl-[acyl-carrier protein] <=> (2E)-Octadecenoyl-[acp]. (3R)-3-Hydroxyoctadecanoyl-[acyl-carrier protein] <=> (2E)-Octadecenoyl-[acp] + H2O (R07764, EC 2.3.1.-, 4.2.1.-). Catalysed by 3-hydroxyacyl-[acyl-carrier-protein] dehydratase: HPOKI828_06945.
(2E)-Octadecenoyl-[acp] <=> Octadecanoyl-[acyl-carrier protein]. (2E)-Octadecenoyl-[acp] + NADH + H+ <=> Octadecanoyl-[acyl-carrier protein] + NAD+ (R07765, EC 1.3.1.9). Catalysed by enoyl-[acyl-carrier protein] reductase I: HPOKI828_01050.
CoA <=> Acyl-carrier protein. CoA + Apo-[acyl-carrier protein] <=> Adenosine 3',5'-bisphosphate + Acyl-carrier protein (R01625, EC 2.7.8.7). Catalysed by holo-[acyl-carrier protein] synthase: HPOKI828_04095.
Acetoacetyl-CoA <=> Acetoacetate. Succinyl-CoA + Acetoacetate <=> Succinate + Acetoacetyl-CoA (R00410, EC 2.8.3.5). Catalysed by 3-oxoacid CoA-transferase subunit A: HPOKI828_03515; 3-oxoacid CoA-transferase subunit B: HPOKI828_03520.
Propanoyl-CoA <=> Propanoyl phosphate. Propanoyl-CoA + Orthophosphate <=> Propanoyl phosphate + CoA (R00921, EC 2.3.1.8). Catalysed by phosphate acetyltransferase: HPOKI828_04595.
Fumarate <=> L-Aspartate. L-Aspartate <=> Fumarate + Ammonia (R00490, EC 4.3.1.1). Catalysed by aspartate ammonia-lyase: aspA (HPOKI828_03310).
L-Glutamate <=> L-Glutamine. L-Glutamine + H2O <=> L-Glutamate + Ammonia (R00256, EC 6.3.5.5). Catalysed by carbamoyl-phosphate synthase large subunit: HPOKI828_04655; carbamoyl-phosphate synthase small subunit: HPOKI828_06235.
L-Glutamate <=> D-Glutamate (R00260, EC 5.1.1.3). Catalysed by glutamate racemase: HPOKI828_02800.
L-Glutamate <=> (S)-1-Pyrroline-5-carboxylate. (S)-1-Pyrroline-5-carboxylate + NAD+ + 2 H2O <=> L-Glutamate + NADH + H+ (R00707, EC 1.2.1.88). Catalysed by RHH-type transcriptional regulator, proline utilization regulon repressor / proline dehydrogenase / delta 1-pyrroline-5-carboxylate dehydrogenase: HPOKI828_00325.
(4R)-4-Hydroxy-2-oxoglutarate <=> L-erythro-4-Hydroxyglutamate. L-erythro-4-Hydroxyglutamate + 2-Oxoglutarate <=> (4R)-4-Hydroxy-2-oxoglutarate + L-Glutamate (R05052, EC 2.6.1.1). Catalysed by aspartate aminotransferase: HPOKI828_03410.
L-erythro-4-Hydroxyglutamate <=> L-1-Pyrroline-3-hydroxy-5-carboxylate. L-1-Pyrroline-3-hydroxy-5-carboxylate + NAD+ + 2 H2O <=> L-erythro-4-Hydroxyglutamate + NADH + H+ (R04444, EC 1.2.1.88). Catalysed by RHH-type transcriptional regulator, proline utilization regulon repressor / proline dehydrogenase / delta 1-pyrroline-5-carboxylate dehydrogenase: HPOKI828_00325.
L-erythro-4-Hydroxyglutamate <=> L-1-Pyrroline-3-hydroxy-5-carboxylate. L-1-Pyrroline-3-hydroxy-5-carboxylate + NADP+ + 2 H2O <=> L-erythro-4-Hydroxyglutamate + NADPH + H+ (R04445, EC 1.2.1.88). Catalysed by RHH-type transcriptional regulator, proline utilization regulon repressor / proline dehydrogenase / delta 1-pyrroline-5-carboxylate dehydrogenase: HPOKI828_00325.
L-erythro-4-Hydroxyglutamate <=> L-4-Hydroxyglutamate semialdehyde. L-erythro-4-Hydroxyglutamate + NADH + H+ <=> L-4-Hydroxyglutamate semialdehyde + NAD+ + H2O (R05051, EC 1.2.1.88). Catalysed by RHH-type transcriptional regulator, proline utilization regulon repressor / proline dehydrogenase / delta 1-pyrroline-5-carboxylate dehydrogenase: HPOKI828_00325.
Glyoxylate <=> Glycolate. Glycolate + Acceptor <=> Glyoxylate + Reduced acceptor (R00476, EC 1.1.99.14). Catalysed by glycolate dehydrogenase FAD-linked subunit: HPOKI828_02740.
Pyruvate <=> (R)-Lactate. (R)-Lactate + Acceptor <=> Pyruvate + Reduced acceptor (R00297, EC 1.1.99.6). Catalysed by D-lactate dehydrogenase: HPOKI828_06155.
Pyruvate <=> L-Cysteine. L-Cysteine + H2O <=> Hydrogen sulfide + Pyruvate + Ammonia (R00782, EC 4.4.1.13). Catalysed by cysteine-S-conjugate beta-lyase: HPOKI828_00610.
L-Cystine <=> Thiocysteine. L-Cystine + H2O <=> Pyruvate + Ammonia + Thiocysteine (R02408, EC 4.4.1.13). Catalysed by cysteine-S-conjugate beta-lyase: HPOKI828_00610.
L-Cysteate <=> 3-Sulfopyruvate. L-Cysteate + 2-Oxoglutarate <=> 3-Sulfopyruvate + L-Glutamate (R02433, EC 2.6.1.1). Catalysed by aspartate aminotransferase: HPOKI828_03410.
D-Alanine <=> D-Alanyl-D-alanine. ATP + 2 D-Alanine <=> ADP + Orthophosphate + D-Alanyl-D-alanine (R01150, EC 6.3.2.4). Catalysed by D-alanine-D-alanine ligase: HPOKI828_03730.
3-Sulfinylpyruvate <=> 3-Sulfino-L-alanine. 3-Sulfino-L-alanine + 2-Oxoglutarate <=> 3-Sulfinylpyruvate + L-Glutamate (R02619, EC 2.6.1.1). Catalysed by aspartate aminotransferase: HPOKI828_03410.
L-Cysteine + [Enzyme]-cysteine <=> [Enzyme]-S-sulfanylcysteine. [Enzyme]-cysteine + L-Cysteine <=> [Enzyme]-S-sulfanylcysteine + L-Alanine (R07460, EC 2.8.1.7). Catalysed by cysteine desulfurase: HPOKI828_01185.
Mercaptopyruvate <=> L-Cysteine. L-Cysteine + 2-Oxoglutarate <=> Mercaptopyruvate + Glutamate (R00896, EC 2.6.1.1). Catalysed by aspartate aminotransferase: HPOKI828_03410.
D-Phenylalanine <=> Phenylpyruvate. D-Phenylalanine + H2O + Quinone <=> Phenylpyruvate + Ammonia + Hydroquinone (R01374, EC 1.4.5.1). Catalysed by D-amino-acid dehydrogenase: HPOKI828_04775.
2-Phenylacetamide <=> Phenylacetic acid. 2-Phenylacetamide + H2O <=> Phenylacetic acid + Ammonia (R02540, EC 3.5.1.4). Catalysed by amidase: amiE (HPOKI828_01580).
